photorespiration in an organism or community that the file does not name
Subsystem of output_orthofinder_from_HS (PaulineGHG/aucomana), a genome-scale metabolic model of an organism or community that the file does not name. It holds 4 reactions and 5 genes.

1. glycerate kinase
   D-glycerate + ATP => H+ + 3-phospho-D-glycerate + ADP  (cytosol)
   Genes: (LF82_0889) or (LF82_0804)

2. serine hydroxymethyltransferase
   L-serine + a tetrahydrofolate <=> a 5,10-methylenetetrahydrofolate + glycine + H2O  (cytosol)
   Genes: LF82_0891

3. glycine cleavage system H protein
   glycine + a tetrahydrofolate + NAD+ <=> a 5,10-methylenetetrahydrofolate + ammonium + CO2 + NADH  (cytosol)
   Genes: LF82_0819

4. phosphoglycolate phosphatase
   H2O + 2-phosphoglycolate => glycolate + phosphate  (cytosol)
   Genes: LF82_0915